One subsystem of Arnold2014_fum2_Cntl_Loopless_Rmin (HAHerrmann/FluxSamplingCol0Fum2), a genome-scale metabolic model of Arabidopsis thaliana: 5 reactions and 16 genes.

reaction | equation | compartment | EC | gene rule | PMID
iCit dehydrogenase | Isocitrate + Nicotinamide adenine dinucleotide → CO2, carbon dioxide + alpha-Ketoglutarate, 2-Oxoglutarate + Nicotinamide adenine dinucleotide - reduced | mitochondrion | 1.1.1.41 | (IDH1 or IDH2 or IDH-III) and (IDH-V or IDH-VI) | - Closed in the default model.
KG dehydrogenase | H+, proton + alpha-Ketoglutarate, 2-Oxoglutarate + Lipoamide → Succinyldihydrolipoamide + CO2, carbon dioxide | mitochondrion | 1.2.4.2 | 2*(AT5G65750 or AT3G55410) | - Closed in the default model.
DHL succinyltransferase | Succinyldihydrolipoamide + Coenzyme A → Dihydrolipoamide + Succinyl-CoA | mitochondrion | 2.3.1.61 | 3*(AT5G55070 or AT4G26910) | -
SCA-CoA ligase | Succinyl-CoA + Orthophosphate + Adenosine diphosphate → Succinate + Adenosine triphosphate + Coenzyme A | mitochondrion | 6.2.1.5 | (AT5G08300 or AT5G23250) and AT2G20420 | -
Fum hydratase | H2O, water + Fumarate → Malate | mitochondrion | 4.2.1.2 | FUM1 or FUM2 | -

Subsystem: tricarboxylic acid cycle